mandelate degradation I in an organism or community that the file does not name
Subsystem of Coprosoma_intestinipullorum_corn_gapFilled_adapted (ParkinsonLab/Chicken_microbiome), a genome-scale metabolic model of an organism or community that the file does not name. It holds 6 reactions and 2 genes.

1. 4-hydroxybenzaldehyde:NAD+ oxidoreductase (rxn00957_c0), EC 1.2.1.28
   H2O + NAD + p-Hydroxybenzaldehyde <-> 2 H+ + NADH + 4-Hydroxybenzoate  (cytosol)
   KEGG R01293; MetaNetX MNXR105209

2. Benzaldehyde:NAD+ oxidoreductase (rxn01032_c0), EC 1.2.1.29
   H2O + NAD + Benzaldehyde <-> 2 H+ + NADH + Benzoate  (cytosol)
   Genes: k141_269_15425_16843
   KEGG R01419, R01486; MetaNetX MNXR96365

3. p-Methylbenzaldehyde:NADP+ oxidoreductase (rxn03601_c0), EC 1.2.1.28
   H2O + NADP + p-Tolualdehyde <-> 2 H+ + NADPH + Toluate  (cytosol)
   Genes: k141_269_15434_16861
   KEGG R05289; MetaNetX MNXR109459

4. rxn03934 (rxn03934_c0), EC 1.2.1.28
   H2O + NADP + o-Tolualdehyde <-> 2 H+ + NADPH + o-Toluate  (cytosol)
   Genes: k141_269_15434_16861
   KEGG R05663; MetaNetX MNXR109745

5. rxn03935 (rxn03935_c0), EC 1.2.1.28
   H2O + NADP + m-Tolualdehyde <-> 2 H+ + NADPH + m-toluate  (cytosol)
   Genes: k141_269_15434_16861
   KEGG R05664; MetaNetX MNXR109746

6. 3-hydroxybenzaldehyde:NAD+ oxidoreductase (rxn07482_c0), EC 1.2.1.28
   H2O + NAD + 3-Hydroxybenzaldehyde <-> 2 H+ + NADH + 3-Hydroxybenzoate  (cytosol)
   KEGG R07667; MetaNetX MNXR111262